Organism: Rattus norvegicus
Category: Metabolic
Propagated by homology from PW017583

## Description
A triglyceride (TG, triacylglycerol, TAG, or triacylglyceride) is an ester derived from glycerol and three fatty acids. Triglycerides are the main constituents of body fat in humans and other animals, as well as vegetable fat. They are also present in the blood to enable the bidirectional transference of adipose fat and blood glucose from the liver, and are a major component of human skin oils. (Wikipedia) De novo biosynthesis of triglycerides is also known as the phosphatidic acid pathway, and it is mainly associated with the liver and adipose tissue. All membrane-localized enzymes are coloured dark green in the image. First, dihydroxyacetone phosphate (or glycerone phosphate) from glycolysis is used by the cytosolic enzyme glycerol-3-phosphate dehydrogenase [NAD(+)] to synthesize sn-glycerol 3-phosphate. Second, the mitochondrial outer membrane enzyme glycerol-3-phosphate acyltransferase esterifies an acyl-group to the sn-1 position of sn-glycerol 3-phosphate to form 1-acyl-sn-glycerol 3-phosphate (lysophosphatidic acid or LPA). The next three steps are localized to the endoplasmic reticulum membrane. The enzyme 1-acyl-sn-glycerol-3-phosphate acyltransferase converts LPA into phosphatidic acid (1,2-diacyl-sn-glycerol 3-phosphate) by esterifying an acyl-group to the sn-2 position of the glycerol backbone. Next, magnesium-dependent phosphatidate phosphatase catalyzes the conversion of phosphatidic acid into diacylglycerol. Last, the enzyme diacylglycerol O-acyltransferase synthesizes triacylglycerol from diacylglycerol and a fatty acyl-CoA.

## Proteins
Glycerol-3-phosphate dehydrogenase [NAD(+)], cytoplasmic (Gpd1, Q5I0F4)

## Metabolites
Adrenoyl-CoA; Coenzyme A; DG(14:0/22:4(7Z,10Z,13Z,16Z)/0:0); Dihydroxyacetone phosphate; Glycerol 3-phosphate; Hydrogen Ion; LysoPA(14:0/0:0); NAD; NADH; PA(14:0/22:4(7Z,10Z,13Z,16Z)); Pentadecanoyl-CoA; Phosphate; Tetradecanoyl-CoA ; TG(14:0/22:4(7Z,10Z,13Z,16Z)/15:0); Water

## Reactions among these elements
1. Dihydroxyacetone phosphate + NADH => Glycerol 3-phosphate + NAD; catalyst: Glycerol-3-phosphate dehydrogenase [NAD(+)], cytoplasmic
2. Tetradecanoyl-CoA  + Glycerol 3-phosphate => Coenzyme A + LysoPA(14:0/0:0); catalyst: Glycerol-3-phosphate acyltransferase (Gpat2), glycerol-3-phosphate acyltransferase
3. LysoPA(14:0/0:0) + Adrenoyl-CoA => Coenzyme A + PA(14:0/22:4(7Z,10Z,13Z,16Z)); catalyst: 1-Acyl-sn-glycerol-3-phosphate acyltransferase
4. PA(14:0/22:4(7Z,10Z,13Z,16Z)) + Water => DG(14:0/22:4(7Z,10Z,13Z,16Z)/0:0) + Phosphate; catalyst: Phosphatidate phosphatase
5. DG(14:0/22:4(7Z,10Z,13Z,16Z)/0:0) + Pentadecanoyl-CoA => TG(14:0/22:4(7Z,10Z,13Z,16Z)/15:0) + Coenzyme A; catalyst: Diacylglycerol O-acyltransferase

Pathway: De Novo Triacylglycerol Biosynthesis TG(14:0/22:4(7Z,10Z,13Z,16Z)/15:0) (PW169236)